KBase model GCF_000017105.1, a genome-scale metabolic model of Coxiella burnetii Dugway 5J108-111: subsystems with one or two reactions
The model file names no subsystems; reactions are grouped by the subsystem or pathway that their identifiers have in BiGG, VMH, KEGG or MetaCyc, so a group may be only a fragment of its pathway.

glycerol-3-phosphate to cytochrome bo oxidase electron transfer
- Glycerol-3-phosphate + Ubiquinone-8 => Glycerone-phosphate + Ubiquinol-8 in the cytosol. sn-glycerol 3-phosphate:ubiquinone-8 oxidoreductase (EC 1.1.5.3, 1.1.99.5), encoded by CBUD_RS05710.
- Glycerol-3-phosphate + 2-Demethylmenaquinone 8 => Glycerone-phosphate + 2-Demethylmenaquinol 8 in the cytosol. anaerobic glycerol-3-phosphate dehydrogenase (EC 1.1.5.3, 1.1.99.5), encoded by CBUD_RS05710.

superpathway of (Kdo)2-lipid A biosynthesis
- D-Arabinose5-phosphate <=> D-Ribulose5-phosphate in the cytosol. D-arabinose-5-phosphate aldose-ketose-isomerase (EC 5.3.1.13), encoded by CBUD_RS03835.

(aminomethyl)phosphonate degradation
- H2O + PPi => 2 Phosphate + H+ in the cytosol. diphosphate phosphohydrolase (EC 3.6.1.1), encoded by CBUD_RS03225.

Methionine Metabolism
- L-Serine + Homocysteine <=> H2O + Cystathionine in the cytosol. L-Serine hydro-lyase (adding homocysteine) (EC 4.2.1.22), encoded by CBUD_RS10580.

spermine and spermidine degradation I
- Acetyl-CoA + Spermidine => CoA + H+ + N1-Acetylspermidine in the cytosol. Spermidine acetyltransferase (EC 2.3.1.57), encoded by CBUD_RS01630.

Transport, Vacuolar
- H2O [cytosol] => H2O [extracellular space]. H2Ot5, no gene assigned.

Inositol phosphate metabolism
- H2O + Inositol 1-phosphate => Phosphate + L-Inositol in the cytosol. 1D-myo-Inositol 1-phosphate phosphohydrolase (EC 3.1.3.25), encoded by CBUD_RS06145.
- H2O + Inositol 4-phosphate => Phosphate + L-Inositol in the cytosol. 1D-myo-Inositol 4-phosphate phosphohydrolase (EC 3.1.3.25), encoded by CBUD_RS06145.

Purine and Pyrimidine Biosynthesis
- S-Dihydroorotate + Menaquinone 8 => Orotate + Menaquinol 8 in the cytosol. dihydroorotic acid (menaquinone-8) (EC 1.3.3.1), encoded by CBUD_RS05395.

Teichoic acid biosynthesis
- Isopentenyldiphosphate + all-trans-Hexaprenyl diphosphate => PPi + H+ + all-trans-Heptaprenyl diphosphate in the cytosol. trans-hexaprenyltranstransferase (EC 2.5.1.-, 2.5.1.30), encoded by CBUD_RS08460.

superpathway of phospholipid biosynthesis I (bacteria)
- Glycerol-3-phosphate + strcoa => CoA + 1-octadecanoyl-sn-glycerol 3-phosphate in the cytosol. acyl-CoA:sn-glycerol-3-phosphate 1-O-acyltransferase (EC 2.3.1.15), encoded by CBUD_RS07940 and CBUD_RS06650.

Carbon fixation in photosynthetic organisms
- Sedoheptulose 1,7-bisphosphate <=> Glycerone-phosphate + D-Erythrose4-phosphate in the cytosol. Sedoheptulose 1,7-bisphosphate D-glyceraldehyde-3-phosphate-lyase (EC 4.1.2.-, 4.1.2.13), encoded by CBUD_RS01150.
- D-fructose-6-phosphate + Glyceraldehyde3-phosphate <=> D-Xylulose5-phosphate + D-Erythrose4-phosphate in the cytosol. D-Fructose 6-phosphate:D-glyceraldehyde-3-phosphate glycolaldehyde transferase (EC 2.2.1.1), encoded by CBUD_RS01125.

Synthesis and degradation of ketone bodies
- H2O + Acetyl-CoA + Acetoacetyl-CoA => CoA + H+ + HMG-CoA in the cytosol. acetyl-CoA:acetoacetyl-CoA C-acetyltransferase (thioester-hydrolysing, carboxymethyl-forming) (EC 2.3.3.10, 4.1.3.5), encoded by CBUD_RS09630.
- HMG-CoA <=> Acetyl-CoA + Acetoacetate in the cytosol. (S)-3-hydroxy-3-methylglutaryl-CoA acetoacetate-lyase (acetyl-CoA-forming) (EC 4.1.3.4), encoded by CBUD_RS07710 and CBUD_RS08565.

1,3-propanediol biosynthesis (engineered)
- D-Glucose [extracellular space] + H+ [extracellular space] <=> D-Glucose [cytosol] + H+ [cytosol]. D-glucose transport in via proton symport, encoded by CBUD_RS09130.

Galactose metabolism
- ATP + D-Tagatose 6-phosphate <=> ADP + H+ + D-Tagatose 1,6-biphosphate in the cytosol. ATP:D-tagatose-6-phosphate 1-phosphotransferase (EC 2.7.1.11, 2.7.1.144, 2.7.1.56), encoded by CBUD_RS08695 and CBUD_RS06825.
- UDP-glucose <=> UDP-galactose in the cytosol. UDPglucose 4-epimerase (EC 5.1.3.2), encoded by CBUD_RS03475 and CBUD_RS00335 and CBUD_RS04470.

superoxide radicals degradation
- 2 H+ + 2 O2- => O2 + H2O2 in the cytosol. Superoxide:superoxide oxidoreductase (EC 1.15.1.1), encoded by CBUD_RS01480.

superpathway of chorismate metabolism
- H2O + GTP => Formate + H+ + 7,8-Dihydroneopterin 3'-triphosphate in the cytosol. GTP 7,8-8,9-dihydrolase (EC 3.5.4.16), encoded by CBUD_RS04310.
- 1-4-Dihydroxy-2-naphthoate + Farnesylfarnesylgeraniol => CO2 + PPi + 2-Demethylmenaquinol 8 in the cytosol. 1,4-dihydroxy-2-naphthoate octaprenyltransferase (EC 2.5.1.74), no gene assigned.

Nitrogen metabolism
- H+ + H2CO3 <=> H2O + CO2 in the cytosol. carbonate hydro-lyase (carbon-dioxide-forming) (EC 4.2.1.1), encoded by CBUD_RS09810.

Starch and sucrose metabolism
- H2O + Trehalose 6-phosphate => Phosphate + TRHL in the cytosol. Trehalose-6-phosphate phosphohydrolase (EC 3.1.3.12), encoded by CBUD_RS05465 and CBUD_RS05460.
- H2O + TRHL <=> 2 D-Glucose in the cytosol. alpha,alpha-Trehalose glucohydrolase (EC 3.2.1.28), encoded by CBUD_RS07190.

Citric Acid Cycle
- Fumarate + Menaquinol 8 <=> Succinate + Menaquinone 8 in the cytosol. fumarate reductase (EC 1.3.99.1), encoded by CBUD_RS02985 or (CBUD_RS02975 and CBUD_RS02980) or (CBUD_RS02990 and CBUD_RS02985).
- Fumarate + 2-Demethylmenaquinol 8 <=> Succinate + 2-Demethylmenaquinone 8 in the cytosol. fumarate reductase (EC 1.3.99.1), encoded by CBUD_RS02985 or (CBUD_RS02975 and CBUD_RS02980) or (CBUD_RS02990 and CBUD_RS02985).

Oxidoreduction of electron transfer metabolites
- NADH [cytosol] + 4.5 H+ [cytosol] + Ubiquinone-8 [cytosol] <=> NAD [cytosol] + 3.5 H+ [extracellular space] + Ubiquinol-8 [cytosol]. NADH dehydrogenase (ubiquinone-8 & 3.5 protons) (EC 1.6.5.3), encoded by CBUD_RS02780 and CBUD_RS02750 and CBUD_RS02800 and CBUD_RS02775 and CBUD_RS02810 and CBUD_RS02785 and CBUD_RS02795 and CBUD_RS02805 and CBUD_RS02765 and CBUD_RS02755 and CBUD_RS02815 and CBUD_RS02790 and CBUD_RS02760 and CBUD_RS02770.

rubber biosynthesis
- Isopentenyldiphosphate + Farnesyldiphosphate => PPi + H+ + trans,trans,cis-Geranylgeranyl diphosphate in the cytosol. Farnesyl diphosphate:Isopentenyl diphosphate farnesyl cistransferase (EC 2.5.1.-), encoded by CBUD_RS03085.

Lipid A-core biosynthesis (E. coli K-12)
- 3 H+ + kdo2-lipid a + ADP-L-glycero-D-manno-heptose => ADP + heptosyl-kdo2-lipidA in the cytosol. heptosyltransferase I (LPS core synthesis) (EC 2.4.-.-), no gene assigned.
- ADP-L-glycero-D-manno-heptose + heptosyl-kdo2-lipidA <=> ADP + heptosyl-heptosyl-kdo2-lipidA in the cytosol. heptosyltransferase II (LPS core synthesis) (EC 2.-.-.-), encoded by CBUD_RS01710 and CBUD_RS10475.

Valine, leucine and isoleucine biosynthesis
- H2O + NAD + L-Isoleucine <=> NADH + NH3 + H+ + 3MOP in the cytosol. L-Isoleucine:NAD+ oxidoreductase(deaminating) (EC 1.4.1.9), encoded by CBUD_RS03285.

Phenylalanine metabolism
- NAD + 4 H+ + (3S)-3-Hydroxyadipyl-CoA <=> NADH + 3-Oxoadipyl-CoA in the cytosol. (S)-3-hydroxyacyl-CoA:NAD+ oxidoreductase (EC 1.1.1.157, 1.1.1.35), encoded by CBUD_RS07455.
- L-Glutamate + Phenylpyruvate => 2-Oxoglutarate + L-Phenylalanine in the cytosol. L-Phenylalanine:2-oxoglutarate aminotransferase (EC 2.6.1.1, 2.6.1.5, 2.6.1.57), no gene assigned.

ATP biosynthesis
- ADP [cytosol] + Phosphate [cytosol] + 4 H+ [extracellular space] <=> H2O [cytosol] + ATP [cytosol] + 3 H+ [cytosol]. F(1)-ATPase (EC 3.6.3.14, 7.1.2.2), encoded by CBUD_RS00920 and CBUD_RS00885 and CBUD_RS00900 and CBUD_RS00880 and CBUD_RS00890 and CBUD_RS00895.

D-Alanine metabolism
- L-Alanine <=> D-Alanine in the cytosol. alanine racemase (EC 5.1.1.1), encoded by CBUD_RS04675.
- ATP + 2 D-Alanine => ADP + Phosphate + H+ + Ala-Ala in the cytosol. D-AlanineD-Alanine ligase (ADP-forming) (EC 6.3.2.4), no gene assigned.

Butanoate metabolism
- ATP + CoA + Acetoacetate => PPi + AMP + H+ + Acetoacetyl-CoA in the cytosol. Acetoacetate:CoA ligase (AMP-forming) (EC 6.2.1.16), encoded by CBUD_RS08775.

acetoin degradation
- NAD + CoA + ACTN <=> NADH + Acetyl-CoA + H+ + Acetaldehyde in the cytosol. acetyl-CoA:acetoin O-acetyltransferase (EC 2.3.1.190), encoded by CBUD_RS03520 and CBUD_RS03550 and CBUD_RS03555.

ophiobolin F biosynthesis
- Isopentenyldiphosphate + Geranylgeranyl diphosphate => PPi + H+ + pendp in the cytosol. geranylgeranyl-diphosphate:isopentenyl-diphosphate transtransferase (EC 2.5.1.81), encoded by CBUD_RS08460.

enterobacterial common antigen biosynthesis
- UDP-N-acetylglucosamine + Undecaprenylphosphate <=> UMP + Undecaprenyl diphospho N-acetyl-glucosamine in the cytosol. UDP-N-acetyl-D-glucosamine:undecaprenyl-phosphate N-acetyl-D-glucosamine phosphotransferase (EC 2.7.8.33), encoded by CBUD_RS07650.

aerobic respiration I (cytochrome c)
- Succinate + Ubiquinone-8 <=> Fumarate + Ubiquinol-8 in the cytosol. fumarate reductase complex (i.e. FRD, involved in anaerobic respiration, repressed in aerobic respiration) (EC 1.3.5.1, 1.3.99.1), encoded by CBUD_RS02985 or (CBUD_RS02975 and CBUD_RS02980) or (CBUD_RS02990 and CBUD_RS02985).

Quinone Biosynthesis
- Isopentenyldiphosphate + pendp => PPi + H+ + all-trans-Hexaprenyl diphosphate in the cytosol. PPTT (EC 2.5.1.-, 2.5.1.33), encoded by CBUD_RS08460.

Glycerolipid metabolism
- ATP + Glycerol <=> ADP + H+ + Glycerol-3-phosphate in the cytosol. ATP:glycerol 3-phosphotransferase (EC 2.7.1.30), encoded by CBUD_RS05705.

pyruvate to cytochrome bo oxidase electron transfer
- H2O + Pyruvate + Ubiquinone-8 => CO2 + Acetate + Ubiquinol-8 in the cytosol. pyruvic (cytochrome b1) dehydrogenase (EC 1.2.2.2, 1.2.5.1), encoded by CBUD_RS03700.

long-chain fatty acid activation
- ATP + CoA + ocdca => PPi + AMP + H+ + strcoa in the cytosol. acyl-coenzyme A ligase (EC 6.2.1.3), encoded by CBUD_RS08775.
- ATP + CoA + Myristic acid => PPi + AMP + H+ + Myristoyl-CoA in the cytosol. acyl-coenzyme A ligase (EC 6.2.1.3), encoded by CBUD_RS08775.

Valine, leucine, and isoleucine metabolism
- NAD + 3-Hydroxyisobutyrate <=> NADH + H+ + 3-Oxo-2-methylpropanoate in the cytosol. 3-Hydroxy-2-methylpropanoate:NAD+ oxidoreductase (EC 1.1.1.31), encoded by CBUD_RS05735 or CBUD_RS07455.

Carbon fixation pathways in prokaryotes
- Fumarate + FADH2 => FAD + Succinate + H+ in the cytosol. Succinate:(acceptor) oxidoreductase (EC 1.3.99.1), encoded by CBUD_RS02975 or CBUD_RS02980 or (CBUD_RS02990 and CBUD_RS02985).

superpathway of cytosolic glycolysis (plants), pyruvate dehydrogenase and TCA cycle
- NAD + CoA + 2-Oxoglutarate <=> NADH + CO2 + Succinyl-CoA in the cytosol. 2-Oxoglutarate dehydrogenase complex (EC 1.2.1.M9, 1.2.4.2, 1.8.1.4), encoded by CBUD_RS02995 or CBUD_RS03000.

Nucleotide Metabolism
- AMP + Triphosphate <=> ADP + PPi in the cytosol. adenylate kinase (Inorganic triphosphate), encoded by CBUD_RS08120.

superpathway of histidine, purine, and pyrimidine biosynthesis
- S-Dihydroorotate + Ubiquinone-8 => Orotate + Ubiquinol-8 in the cytosol. (S)-dihydroorotate:quinone oxidoreductase (EC 1.3.3.1, 1.3.5.2), encoded by CBUD_RS05395.

sedoheptulose bisphosphate bypass
- ATP + Sedoheptulose7-phosphate <=> ADP + H+ + Sedoheptulose 1,7-bisphosphate in the cytosol. ATP:Sedoheptulose 7-phosphate 1-phosphotransferase (EC 2.7.1.11), encoded by CBUD_RS08695 and CBUD_RS06825.

beta-alanine biosynthesis II
- ATP + CoA + Propionate <=> PPi + AMP + H+ + Propionyl-CoA in the cytosol. Propanoate:CoA ligase (AMP-forming) (EC 6.2.1.1, 6.2.1.17), encoded by CBUD_RS03920.

Fatty acid activation
- ATP + CoA + octadecenoate => PPi + AMP + Octadecenoyl-CoA in the cytosol. fatty-acid--CoA ligase (octadecenoate), encoded by CBUD_RS08775.

Fatty acid synthesis
- 16 NADPH + 15 H+ + Acetoacetyl-ACP + 7 Malonyl-acyl-carrierprotein- => 8 H2O + 16 NADP + 7 CO2 + 7 ACP + Octadecanoyl-ACP in the cytosol. Fatty acid biosynthesis (n-C18:0), no gene assigned.

Lipids
- 12 NADPH + Acetyl-CoA + 17 H+ + 6 Malonyl-CoA => 5 H2O + 12 NADP + 7 CoA + 6 CO2 + Myristic acid in the cytosol. b-ketoacyl synthetase (n-C14:0), no gene assigned.

L-lysine biosynthesis I
- Pyruvate + L-Aspartate4-semialdehyde => 2 H2O + H+ + Dihydrodipicolinate in the cytosol. L-Aspartate-4-semialdehyde hydro-lyase (adding pyruvate and cyclizing) (EC 4.2.1.52), no gene assigned.

Transport, extracellular
- Ca2+ [extracellular space] + H+ [cytosol] => Ca2+ [cytosol] + H+ [extracellular space]. calcium transport in/out via proton antiporter (EC 2.A.19.-.-), no gene assigned.

Channel-type facilitator
- H+ [cytosol] + K+ [extracellular space] => H+ [extracellular space] + K+ [cytosol]. potassium transport out via proton antiport (EC 2.A.37.-.-), no gene assigned.

Threonine and Lysine Metabolism
- NADPH + NH3 + 2 H+ + tetrahydrodipicolinate => NADP + meso-2,6-Diaminopimelate in the cytosol. diaminopimelate dehydrogenase, no gene assigned.